One subsystem of GCF_016697325.1 (pascalaldo/bigg_models_data), a genome-scale metabolic model of an organism or community that the file does not name: 7 reactions and 4 genes.
The model file names no subsystems; reactions are grouped by the subsystem or pathway that their identifiers have in BiGG, VMH, KEGG or MetaCyc, so a group may be only a fragment of its pathway.

- DGDP + H+ + Phosphoenolpyruvate → DGTP + Pyruvate in the cytosol. DGTP:pyruvate 2-O-phosphotransferase, cytosol (EC 2.7.1.40), encoded by CLOINNGCF_016697325_02755.
- ATP + Reduced FMN → DATP + FMN C17H19N4O9P + H2O in the cytosol. ANTDR, encoded by CLOINNGCF_016697325_11185.
- ATP + GTP + 6 H+ → AMP + PppGpp in the cytosol. GDPDPKE, encoded by CLOINNGCF_016697325_20650.
- H2O + PppGpp → GTP + 7 H+ + Diphosphate in the cytosol. PPGPPDPE, encoded by CLOINNGCF_016697325_20650.
- ATP + IDP ⇌ ADP + ITP in the cytosol. Nucleoside diphosphate kinase  ATPIDP (EC 2.7.4.6), encoded by CLOINNGCF_016697325_16085.
- Reduced FMN + GTP → DGTP + FMN C17H19N4O9P + H2O in the cytosol. RNTR2_2, encoded by CLOINNGCF_016697325_11185.
- DADP + H+ + Phosphoenolpyruvate → DATP + Pyruvate in the cytosol. DATP:pyruvate O2-phosphotransferase Purine metabolism EC:2.7.1.40, encoded by CLOINNGCF_016697325_02755.

Subsystem: Purine metabolism